Model Exported from COBRA Toolbox (NiravBhattLab/Agenti_AI_for_COBRA), a genome-scale metabolic model of Lactococcus cremoris subsp. cremoris MG1363: subsystems with one or two reactions

Central Metabolism
- H + S 2 Acetolactate + 0.5 O2 -> H2O + CO2 + Diacetyl in the cytoplasm. oxidative decarboxylation of acetolacate chemical, no gene assigned.
- NAD+ + R R 2 3 Butanediol <-> H + Nicotinamide adenine dinucleotide reduced + R Acetoin in the cytoplasm. R R butanediol dehydrogenase (EC 1.1.1.4), no gene assigned.

Putative
- N Acetyl D mannosamine 6 phosphate -> N Acetyl D glucosamine 6 phosphate in the cytoplasm. N acetylmannosamine 6 phoshpate epimerase, no gene assigned.

Alanine and aspartate metabolism
- 2_Oxoglutarate + L_Aspartate <-> L_Glutamate + Oxaloacetate in the cytoplasm. aspartate transaminase, no gene assigned.

Nucleotide Metabolism
- H2O + dUTP -> H + Diphosphate + dUMP in the cytoplasm. dUTP diphosphatase (EC 3.6.1.-, 3.6.1.23, 3.6.1.9), no gene assigned.
- 2 Deoxy D ribose 1 phosphate <-> 2 Deoxy D ribose 5 phosphate in the cytoplasm. phosphopentomutase deoxyribose (EC 5.4.2.7), no gene assigned.

Transport Extracellular
- Phosphoenolpyruvate [cytoplasm] + Galactitol [extracellular] -> Pyruvate [cytoplasm] + Galactitol 1 phosphate [cytoplasm]. Galactitol transport via PEPPyr PTS, no gene assigned.
- ATP [cytoplasm] + H2O [cytoplasm] + Spermidine [extracellular] -> ADP [cytoplasm] + H [cytoplasm] + Phosphate [cytoplasm] + Spermidine [cytoplasm]. spermidine transport via ABC system (EC 3.6.3.31), no gene assigned.

Putative Transporters
- L_Glutamate [extracellular] + 4_Aminobutanoate [cytoplasm] <-> L_Glutamate [cytoplasm] + 4_Aminobutanoate [extracellular]. 4 aminobutyrateglutamate antiport, no gene assigned.

Glutamate metabolism
- H + L_Glutamate -> CO2 + 4_Aminobutanoate in the cytoplasm. glutamate decarboxylase (EC 4.1.1.15), no gene assigned.

Valine leucine and isoleucine metabolism
- 2_Oxoglutarate + L_Isoleucine <-> S 3 Methyl 2 oxopentanoate + L_Glutamate in the cytoplasm. isoleucine transaminase (EC 2.6.1.42), no gene assigned.
- 2_Oxoglutarate + L_Valine <-> 3 Methyl 2 oxobutanoate + L_Glutamate in the cytoplasm. valine transaminase (EC 2.6.1.42, 2.6.1.6), no gene assigned.

Carbohydrate Metabolism
- D_Mannonate -> H2O + 2 Dehydro 3 deoxy D gluconate in the cytoplasm. D mannonate hydrolyase (EC 4.2.1.8), no gene assigned.
- NADP+ + dTDP 6 deoxy L mannose <-> H + Nicotinamide adenine dinucleotide phosphate reduced + dTDP 4 dehydro 6 deoxy L mannose in the cytoplasm. dTDP 4 dehydrorhamnose reductase (EC 1.1.1.133), no gene assigned.

Other
- Ammonium <-> H + Ammonia in the cytoplasm. nh4 Dissociation, no gene assigned.

Glycine and Serine Metabolism
- L_Glutamate + 3_Phosphohydroxypyruvate -> 2_Oxoglutarate + O Phospho L serine in the cytoplasm. phosphoserine transaminase (EC 2.6.1.52), no gene assigned.
- H2O + O Phospho L serine -> Phosphate + L_Serine in the cytoplasm. phosphoserine phosphatase L serine (EC 3.1.3.3), no gene assigned.

Pentose Phosphate Cycle
- alpha D Ribose 5 phosphate <-> D Ribulose 5 phosphate in the cytoplasm. ribose 5 phosphate isomerase (EC 5.3.1.6), no gene assigned.

Cplx Carb
- ATP + L_Lysine + UDP N acetylmuramoyl L alanyl D glutamate -> ADP + 2 H + Phosphate + UDP N acetylmuramoyl L alanyl D glutamyl L lysine in the cytoplasm. UDP N acetylmuramoyl L alanyl D glutamate lysine synthetase alpha glutamate (EC 6.3.2.7), no gene assigned.
- H2O + Undecaprenyl_diphosphate -> H + Phosphate + Undecaprenyl_phosphate in the cytoplasm. undecaprenyl diphosphatase, no gene assigned.

Lipid Cell Wall Metabolism
- UDPglucose <-> UDPgalactose in the cytoplasm. UDPglucose 4 epimerase (EC 5.1.3.2), no gene assigned.

amino acid metabolism
- ATP + tRNA Val + L_Valine -> H + AMP + Diphosphate + L Valyl tRNA Val in the cytoplasm. Valyl tRNA synthetase (EC 6.1.1.9), no gene assigned.

Product
- UDP N acetyl D glucosamine + UDP D glucuronate -> 2 UDP + HA_monomer in the cytoplasm. HAS, no gene assigned.